ecModel (SysBioChalmers/EnzymeConstrained_humanModels): Reactions with no subsystem (part 4 of 10)
Organism: Homo sapiens
3253 reactions and 2690 genes.

816. prot_P16298_exchange
   => prot_P16298  (extracellular)
   Genes: PPP3CB

817. prot_P16444_exchange
   => prot_P16444  (extracellular)
   Genes: DPEP1

818. (No1) (HMR_1085No1)
   pmet_HMR_1085 + 1.98413e-07 prot_P16444 => glycine + leukotriene E4  (extracellular)
   Genes: DPEP1

819. prot_P16499_exchange
   => prot_P16499  (extracellular)
   Genes: PDE6A

820. prot_P16591_exchange
   => prot_P16591  (extracellular)
   Genes: FER

821. prot_P16615_exchange
   => prot_P16615  (extracellular)
   Genes: ATP2A2

822. prot_P16662_exchange
   => prot_P16662  (extracellular)
   Genes: UGT2B7

823. prot_P16671_exchange
   => prot_P16671  (extracellular)
   Genes: CD36

824. prot_P16885_exchange
   => prot_P16885  (extracellular)
   Genes: ENSG00000197943

825. prot_P16930_exchange
   => prot_P16930  (extracellular)
   Genes: FAH

826. prot_P17050_exchange
   => prot_P17050  (extracellular)
   Genes: NAGA

827. prot_P17174_exchange
   => prot_P17174  (extracellular)
   Genes: GOT1

828. prot_P17252_exchange
   => prot_P17252  (extracellular)
   Genes: PRKCA

829. prot_P17405_exchange
   => prot_P17405  (extracellular)
   Genes: SMPD1

830. prot_P17516_exchange
   => prot_P17516  (extracellular)
   Genes: AKR1C4

831. prot_P17540_exchange
   => prot_P17540  (extracellular)
   Genes: CKMT2

832. prot_P17568_exchange
   => prot_P17568  (extracellular)
   Genes: NDUFB7

833. prot_P17612_exchange
   => prot_P17612  (extracellular)
   Genes: PRKACA

834. (No1) (HMR_0032No1)
   0.000501857 prot_P17612 [extracellular] + pmet_HMR_0032 [cytosol] => 0.19 1,2-diacylglycerol-LD-TAG pool [cytosol] + 0.0014 1-acyl-PE pool [cytosol] + 0.0024 1-radyl-2-acyl-sn-glycero-3-phosphocholine [cytosol] + 0.0006 2-lysolecithin pool [cytosol] + 0.005 cholesterol [cytosol] + 0.34 cholesterol-ester pool [cytosol] + 0.005 fatty acid-LD-TG1 pool [cytosol] + 0.0008 O-1-alk-1-enyl-2-acyl-sn-glycero-3-phosphoethanolamine [cytosol] + 0.0092 PC-LD pool [cytosol] + 0.0034 PE-LD pool [cytosol] + 0.0016 PI pool [cytosol] + 0.0002 PS-LD pool [cytosol] + 0.0004 SM pool [cytosol] + 0.44 TAG-LD pool [cytosol]
   Genes: PRKACA

835. prot_P17643_exchange
   => prot_P17643  (extracellular)
   Genes: TYRP1

836. prot_P17706_exchange
   => prot_P17706  (extracellular)
   Genes: PTPN2

837. prot_P17707_exchange
   => prot_P17707  (extracellular)
   Genes: AMD1

838. prot_P17735_exchange
   => prot_P17735  (extracellular)
   Genes: TAT

839. prot_P17752_exchange
   => prot_P17752  (extracellular)
   Genes: TPH1

840. prot_P17812_exchange
   => prot_P17812  (extracellular)
   Genes: CTPS1

841. prot_P17844_exchange
   => prot_P17844  (extracellular)
   Genes: DDX5

842. prot_P17858_exchange
   => prot_P17858  (extracellular)
   Genes: PFKL

843. prot_P17900_exchange
   => prot_P17900  (extracellular)
   Genes: GM2A

844. Hexosaminidase A, Plasma Membrane (No2) (HEXA3eNo2)
   2.00321e-07 prot_P17900 + pmet_HEXA3e => N-acetylgalactosamine + GM3  (extracellular)
   Genes: GM2A

845. prot_P17948_exchange
   => prot_P17948  (extracellular)
   Genes: FLT1

846. prot_P18031_exchange
   => prot_P18031  (extracellular)
   Genes: PTPN1

847. prot_P18054_exchange
   => prot_P18054  (extracellular)
   Genes: ALOX12

848. prot_P18074_exchange
   => prot_P18074  (extracellular)
   Genes: ERCC2

849. prot_P18283_exchange
   => prot_P18283  (extracellular)
   Genes: GPX2

850. (No9) (HMR_4120No9)
   4.14594e-07 prot_P18283 + pmet_HMR_4120 => GSSG + 2 H2O  (extracellular)
   Genes: GPX2

851. (No5) (HMR_1045No5)
   4.14594e-07 prot_P18283 + pmet_HMR_1045 => hepoxilin A3  (extracellular)
   Genes: GPX2

852. (reversible) (No5) (HMR_1045_REVNo5)
   4.14594e-07 prot_P18283 + pmet_HMR_1045_REV => 12(S)-HPETE  (extracellular)
   Genes: GPX2

853. prot_P18405_exchange
   => prot_P18405  (extracellular)
   Genes: SRD5A1

854. prot_P18433_exchange
   => prot_P18433  (extracellular)
   Genes: PTPRA

855. prot_P18545_exchange
   => prot_P18545  (extracellular)
   Genes: PDE6G

856. prot_P18669_exchange
   => prot_P18669  (extracellular)
   Genes: PGAM1

857. prot_P18827_exchange
   => prot_P18827  (extracellular)
   Genes: SDC1

858. (No3) (HMR_0001No3)
   pmet_HMR_0001 + 0.000245821 prot_P18827 => chylomicron remnant + 77243 TAG-chylomicron pool  (extracellular)
   Genes: SDC1

859. (No3) (HMR_0006No3)
   0.000245821 prot_P18827 + pmet_HMR_0006 => 10385 TAG-VLDL pool + VLDL remnant  (extracellular)
   Genes: SDC1

860. prot_P18859_exchange
   => prot_P18859  (extracellular)
   Genes: ATP5PF

861. prot_P19113_exchange
   => prot_P19113  (extracellular)
   Genes: HDC

862. prot_P19174_exchange
   => prot_P19174  (extracellular)
   Genes: PLCG1

863. prot_P19367_exchange
   => prot_P19367  (extracellular)
   Genes: HK1

864. prot_P19387_exchange
   => prot_P19387  (extracellular)
   Genes: POLR2C

865. prot_P19388_exchange
   => prot_P19388  (extracellular)
   Genes: POLR2E

866. prot_P19404_exchange
   => prot_P19404  (extracellular)
   Genes: NDUFV2

867. prot_P19440_exchange
   => prot_P19440  (extracellular)
   Genes: GGT1

868. (No2) (HMR_4176No2)
   2.41546e-07 prot_P19440 + pmet_HMR_4176 => cys-gly + glutamate  (extracellular)
   Genes: GGT1

869. (No2) (HMR_1084No2)
   2.41546e-07 prot_P19440 + pmet_HMR_1084 => 5-L-gamma-glutamyl + LTD4  (extracellular)
   Genes: GGT1

870. (No2) (HMR_9571No2)
   2.41546e-07 prot_P19440 + pmet_HMR_9571 => glutamate + L-3-cyanoalanine  (extracellular)
   Genes: GGT1

871. (No2) (HMR_9572No2)
   2.41546e-07 prot_P19440 + pmet_HMR_9572 => CO2 + gamma-glutamyl-3-aminopropiononitrile + H2O  (extracellular)
   Genes: GGT1

872. prot_P19447_exchange
   => prot_P19447  (extracellular)
   Genes: ERCC3

873. prot_P19525_exchange
   => prot_P19525  (extracellular)
   Genes: EIF2AK2

874. prot_P19526_exchange
   => prot_P19526  (extracellular)
   Genes: FUT1

875. prot_P19623_exchange
   => prot_P19623  (extracellular)
   Genes: SRM

876. prot_P19784_exchange
   => prot_P19784  (extracellular)
   Genes: CSNK2A2

877. prot_P19801_exchange
   => prot_P19801  (extracellular)
   Genes: AOC1

878. (No1) (HMR_4423No1)
   pmet_HMR_4423 + 9.74659e-09 prot_P19801 => 4-aminobutanal + H2O2 + NH3  (extracellular)
   Genes: AOC1

879. (No1) (HMR_6932No1)
   6.94444e-05 prot_P19801 + pmet_HMR_6932 => H2O2 + NH3 + spermine monoaldehyde  (extracellular)
   Genes: AOC1

880. (No1) (HMR_6935No1)
   6.94444e-05 prot_P19801 + pmet_HMR_6935 => H2O2 + NH3 + spermine dialdehyde  (extracellular)
   Genes: AOC1

881. (No1) (HMR_6942No1)
   2.47574e-08 prot_P19801 + pmet_HMR_6942 => H2O2 + NH3 + spermidine monoaldehyde 1  (extracellular)
   Genes: AOC1

882. (No1) (HMR_6945No1)
   2.47574e-08 prot_P19801 + pmet_HMR_6945 => H2O2 + NH3 + spermidine monoaldehyde 2  (extracellular)
   Genes: AOC1

883. (No1) (HMR_6948No1)
   6.94444e-05 prot_P19801 + pmet_HMR_6948 => H2O2 + NH3 + spermidine dialdehyde  (extracellular)
   Genes: AOC1

884. (No1) (HMR_6951No1)
   6.94444e-05 prot_P19801 + pmet_HMR_6951 => H2O2 + NH3 + spermidine dialdehyde  (extracellular)
   Genes: AOC1

885. prot_P19961_exchange
   => prot_P19961  (extracellular)
   Genes: AMY2B

886. (No2) (HMR_8569No2)
   6.27038e-07 prot_P19961 + pmet_HMR_8569 => glucose + maltononaose  (extracellular)
   Genes: AMY1C

887. (No2) (HMR_8571No2)
   6.27038e-07 prot_P19961 + pmet_HMR_8571 => 2 glucose + maltoheptaose  (extracellular)
   Genes: AMY1C

888. (No2) (HMR_8573No2)
   2.6455e-06 prot_P19961 + pmet_HMR_8573 => glucose + maltohexaose  (extracellular)
   Genes: AMY1C

889. (No2) (HMR_8575No2)
   6.27038e-07 prot_P19961 + pmet_HMR_8575 => glucose + maltopentaose  (extracellular)
   Genes: AMY1C

890. (No2) (HMR_8577No2)
   2.93324e-06 prot_P19961 + pmet_HMR_8577 => glucose + maltotetraose  (extracellular)
   Genes: AMY1C

891. (No2) (HMR_8579No2)
   6.27038e-07 prot_P19961 + pmet_HMR_8579 => glucose + maltotriose  (extracellular)
   Genes: AMY1C

892. (No2) (HMR_8581No2)
   0.000173611 prot_P19961 + pmet_HMR_8581 => glucose + maltose  (extracellular)
   Genes: AMY1C

893. Alpha-Amylase, Extracellular (Glygn2 -> Glygn4) (No5) (AMY2eNo5)
   6.27038e-07 prot_P19961 + pmet_AMY2e => 8 glucose + Glycogen, Structure 4 (Glycogenin-1,6-{2[1,4-Glc], [1,4-Glc]})  (extracellular)
   Genes: AMY1C

894. prot_P19971_exchange
   => prot_P19971  (extracellular)
   Genes: TYMP

895. prot_P20020_exchange
   => prot_P20020  (extracellular)
   Genes: ATP2B1

896. prot_P20132_exchange
   => prot_P20132  (extracellular)
   Genes: SDS

897. prot_P20231_exchange
   => prot_P20231  (extracellular)
   Genes: TPSB2

898. (No3) (HMR_9483No3)
   pmet_HMR_9483 + 8.44309e-08 prot_P20231 => kinetensin 1-3 + kinetensin 4-8 + leucine  (extracellular)
   Genes: TPSB2

899. prot_P20594_exchange
   => prot_P20594  (extracellular)
   Genes: NPR2

900. prot_P20648_exchange
   => prot_P20648  (extracellular)
   Genes: ATP4A

901. prot_P20711_exchange
   => prot_P20711  (extracellular)
   Genes: DDC

902. prot_P20794_exchange
   => prot_P20794  (extracellular)
   Genes: MAK

903. prot_P20807_exchange
   => prot_P20807  (extracellular)
   Genes: CAPN3

904. (No1) (HMR_3989No1)
   pmet_HMR_3989 + 7.63126e-07 prot_P20807 => 2 glucose  (extracellular)
   Genes: CAPN3

905. prot_P20813_exchange
   => prot_P20813  (extracellular)
   Genes: CYP2B6

906. prot_P20815_exchange
   => prot_P20815  (extracellular)
   Genes: CYP3A5

907. prot_P20839_exchange
   => prot_P20839  (extracellular)
   Genes: IMPDH1

908. prot_P20853_exchange
   => prot_P20853  (extracellular)
   Genes: CYP2A7

909. prot_P20933_exchange
   => prot_P20933  (extracellular)
   Genes: AGA

910. prot_P21108_exchange
   => prot_P21108  (extracellular)
   Genes: PRPS1L1

911. prot_P21127_exchange
   => prot_P21127  (extracellular)
   Genes: CDK11B

912. prot_P21217_exchange
   => prot_P21217  (extracellular)
   Genes: FUT3

913. prot_P21266_exchange
   => prot_P21266  (extracellular)
   Genes: GSTM3

914. prot_P21281_exchange
   => prot_P21281  (extracellular)
   Genes: ATP6V1B2

915. prot_P21283_exchange
   => prot_P21283  (extracellular)
   Genes: ATP6V1C1

916. prot_P21397_exchange
   => prot_P21397  (extracellular)
   Genes: MAOA

917. prot_P21399_exchange
   => prot_P21399  (extracellular)
   Genes: ACO1

918. prot_P21439_exchange
   => prot_P21439  (extracellular)
   Genes: ABCB4

919. prot_P21549_exchange
   => prot_P21549  (extracellular)
   Genes: AGXT

920. prot_P21589_exchange
   => prot_P21589  (extracellular)
   Genes: NT5E

921. (No6) (HMR_4081No6)
   9.61169e-07 prot_P21589 + pmet_HMR_4081 => adenosine + Pi  (extracellular)
   Genes: NT5E

922. (No6) (HMR_4450No6)
   9.61169e-07 prot_P21589 + pmet_HMR_4450 => guanosine + Pi  (extracellular)
   Genes: NT5E

923. (No6) (HMR_4179No6)
   9.61169e-07 prot_P21589 + pmet_HMR_4179 => cytidine + Pi  (extracellular)
   Genes: NT5E

924. (No2) (HMR_8487No2)
   9.61169e-07 prot_P21589 + pmet_HMR_8487 => Pi + uridine  (extracellular)
   Genes: NT5E

925. prot_P21673_exchange
   => prot_P21673  (extracellular)
   Genes: SAT1

926. prot_P21675_exchange
   => prot_P21675  (extracellular)
   Genes: TAF1

927. prot_P21695_exchange
   => prot_P21695  (extracellular)
   Genes: GPD1

928. prot_P21709_exchange
   => prot_P21709  (extracellular)
   Genes: EPHA1

929. prot_P21802_exchange
   => prot_P21802  (extracellular)
   Genes: FGFR2

930. prot_P21860_exchange
   => prot_P21860  (extracellular)
   Genes: ERBB3

931. prot_P21912_exchange
   => prot_P21912  (extracellular)
   Genes: SDHB

932. prot_P21953_exchange
   => prot_P21953  (extracellular)
   Genes: BCKDHB

933. prot_P21964_exchange
   => prot_P21964  (extracellular)
   Genes: COMT

934. prot_P22033_exchange
   => prot_P22033  (extracellular)
   Genes: MMUT

935. prot_P22079_exchange
   => prot_P22079  (extracellular)
   Genes: LPO

936. (No4) (HMR_6603No4)
   4.53145e-05 prot_P22079 + pmet_HMR_6603 => alloxan + urea  (extracellular)
   Genes: LPO

937. (reversible) (No4) (HMR_6603_REVNo4)
   2.04248e-05 prot_P22079 + pmet_HMR_6603_REV => H2O2 + urate  (extracellular)
   Genes: LPO

938. prot_P22083_exchange
   => prot_P22083  (extracellular)
   Genes: FUT4

939. prot_P22102_exchange
   => prot_P22102  (extracellular)
   Genes: GART

940. prot_P22234_exchange
   => prot_P22234  (extracellular)
   Genes: PAICS

941. prot_P22303_exchange
   => prot_P22303  (extracellular)
   Genes: ACHE

942. (No1) (HMR_8421No1)
   1.19065e-07 prot_P22303 + pmet_HMR_8421 => acetate + choline  (extracellular)
   Genes: ACHE

943. prot_P22304_exchange
   => prot_P22304  (extracellular)
   Genes: IDS

944. prot_P22307_exchange
   => prot_P22307  (extracellular)
   Genes: SCP2

945. prot_P22309_exchange
   => prot_P22309  (extracellular)
   Genes: UGT1A1

946. prot_P22352_exchange
   => prot_P22352  (extracellular)
   Genes: GPX3

947. (No11) (HMR_4120No11)
   4.14594e-07 prot_P22352 + pmet_HMR_4120 => GSSG + 2 H2O  (extracellular)
   Genes: GPX3

948. (No7) (HMR_1045No7)
   4.14594e-07 prot_P22352 + pmet_HMR_1045 => hepoxilin A3  (extracellular)
   Genes: GPX3

949. (reversible) (No7) (HMR_1045_REVNo7)
   4.14594e-07 prot_P22352 + pmet_HMR_1045_REV => 12(S)-HPETE  (extracellular)
   Genes: GPX3

950. prot_P22392_exchange
   => prot_P22392  (extracellular)
   Genes: NME2

951. prot_P22413_exchange
   => prot_P22413  (extracellular)
   Genes: ENPP1

952. UDPglucose Pyrophosphohydrolase (No2) (r0093No2)
   9.85028e-07 prot_P22413 + pmet_r0093 => 2 H+ + UMP + glucose-1-phosphate  (extracellular)
   Genes: ENPP1

953. prot_P22455_exchange
   => prot_P22455  (extracellular)
   Genes: FGFR4

954. prot_P22557_exchange
   => prot_P22557  (extracellular)
   Genes: ALAS2

955. prot_P22607_exchange
   => prot_P22607  (extracellular)
   Genes: FGFR3

956. prot_P22612_exchange
   => prot_P22612  (extracellular)
   Genes: PRKACG

957. (No3) (HMR_0032No3)
   0.000501857 prot_P22612 [extracellular] + pmet_HMR_0032 [cytosol] => 0.19 1,2-diacylglycerol-LD-TAG pool [cytosol] + 0.0014 1-acyl-PE pool [cytosol] + 0.0024 1-radyl-2-acyl-sn-glycero-3-phosphocholine [cytosol] + 0.0006 2-lysolecithin pool [cytosol] + 0.005 cholesterol [cytosol] + 0.34 cholesterol-ester pool [cytosol] + 0.005 fatty acid-LD-TG1 pool [cytosol] + 0.0008 O-1-alk-1-enyl-2-acyl-sn-glycero-3-phosphoethanolamine [cytosol] + 0.0092 PC-LD pool [cytosol] + 0.0034 PE-LD pool [cytosol] + 0.0016 PI pool [cytosol] + 0.0002 PS-LD pool [cytosol] + 0.0004 SM pool [cytosol] + 0.44 TAG-LD pool [cytosol]
   Genes: PRKACG

958. prot_P22680_exchange
   => prot_P22680  (extracellular)
   Genes: CYP7A1

959. prot_P22694_exchange
   => prot_P22694  (extracellular)
   Genes: PRKACB

960. (No2) (HMR_0032No2)
   0.000501857 prot_P22694 [extracellular] + pmet_HMR_0032 [cytosol] => 0.19 1,2-diacylglycerol-LD-TAG pool [cytosol] + 0.0014 1-acyl-PE pool [cytosol] + 0.0024 1-radyl-2-acyl-sn-glycero-3-phosphocholine [cytosol] + 0.0006 2-lysolecithin pool [cytosol] + 0.005 cholesterol [cytosol] + 0.34 cholesterol-ester pool [cytosol] + 0.005 fatty acid-LD-TG1 pool [cytosol] + 0.0008 O-1-alk-1-enyl-2-acyl-sn-glycero-3-phosphoethanolamine [cytosol] + 0.0092 PC-LD pool [cytosol] + 0.0034 PE-LD pool [cytosol] + 0.0016 PI pool [cytosol] + 0.0002 PS-LD pool [cytosol] + 0.0004 SM pool [cytosol] + 0.44 TAG-LD pool [cytosol]
   Genes: PRKACB

961. prot_P22695_exchange
   => prot_P22695  (extracellular)
   Genes: UQCRC2

962. prot_P22748_exchange
   => prot_P22748  (extracellular)
   Genes: CA4

963. (No8) (HMR_5407No8)
   pmet_HMR_5407 + 6.61376e-11 prot_P22748 => carbonate  (extracellular)
   Genes: CA4

964. (reversible) (No8) (HMR_5407_REVNo8)
   6.61376e-11 prot_P22748 + pmet_HMR_5407_REV => CO2 + H2O  (extracellular)
   Genes: CA4

965. prot_P22760_exchange
   => prot_P22760  (extracellular)
   Genes: AADAC

966. (No5) (HMR_0003No5)
   pmet_HMR_0003 + 3.10945e-08 prot_P22760 => 1-acylglycerol-chylomicron pool + fatty acid-chylomicron pool  (extracellular)
   Genes: AADAC

967. prot_P22830_exchange
   => prot_P22830  (extracellular)
   Genes: FECH

968. prot_P23109_exchange
   => prot_P23109  (extracellular)
   Genes: AMPD1

969. prot_P23141_exchange
   => prot_P23141  (extracellular)
   Genes: CES1

970. prot_P23219_exchange
   => prot_P23219  (extracellular)
   Genes: PTGS1

971. prot_P23280_exchange
   => prot_P23280  (extracellular)
   Genes: CA6

972. (No5) (HMR_5407No5)
   pmet_HMR_5407 + 6.61376e-11 prot_P23280 => carbonate  (extracellular)
   Genes: CA6

973. (reversible) (No5) (HMR_5407_REVNo5)
   6.61376e-11 prot_P23280 + pmet_HMR_5407_REV => CO2 + H2O  (extracellular)
   Genes: CA6

974. prot_P23368_exchange
   => prot_P23368  (extracellular)
   Genes: ME2

975. prot_P23378_exchange
   => prot_P23378  (extracellular)
   Genes: GLDC

976. prot_P23381_exchange
   => prot_P23381  (extracellular)
   Genes: WARS1

977. prot_P23434_exchange
   => prot_P23434  (extracellular)
   Genes: GCSH

978. prot_P23443_exchange
   => prot_P23443  (extracellular)
   Genes: RPS6KB1

979. prot_P23458_exchange
   => prot_P23458  (extracellular)
   Genes: JAK1

980. prot_P23467_exchange
   => prot_P23467  (extracellular)
   Genes: PTPRB

981. prot_P23468_exchange
   => prot_P23468  (extracellular)
   Genes: PTPRD

982. prot_P23469_exchange
   => prot_P23469  (extracellular)
   Genes: PTPRE

983. prot_P23470_exchange
   => prot_P23470  (extracellular)
   Genes: PTPRG

984. prot_P23471_exchange
   => prot_P23471  (extracellular)
   Genes: PTPRZ1

985. prot_P23526_exchange
   => prot_P23526  (extracellular)
   Genes: AHCY

986. prot_P23634_exchange
   => prot_P23634  (extracellular)
   Genes: ATP2B4

987. prot_P23677_exchange
   => prot_P23677  (extracellular)
   Genes: ITPKA

988. prot_P23743_exchange
   => prot_P23743  (extracellular)
   Genes: DGKA

989. prot_P23786_exchange
   => prot_P23786  (extracellular)
   Genes: CPT2

990. prot_P23919_exchange
   => prot_P23919  (extracellular)
   Genes: DTYMK

991. prot_P23921_exchange
   => prot_P23921  (extracellular)
   Genes: RRM1

992. prot_P23946_exchange
   => prot_P23946  (extracellular)
   Genes: CMA1

993. prot_P24298_exchange
   => prot_P24298  (extracellular)
   Genes: GPT

994. prot_P24462_exchange
   => prot_P24462  (extracellular)
   Genes: CYP3A7

995. prot_P24539_exchange
   => prot_P24539  (extracellular)
   Genes: ATP5PB

996. prot_P24557_exchange
   => prot_P24557  (extracellular)
   Genes: TBXAS1

997. prot_P24666_exchange
   => prot_P24666  (extracellular)
   Genes: ACP1

998. (No6) (HMR_9569No6)
   1.07666e-06 prot_P24666 + pmet_HMR_9569 => Pi + PNP  (extracellular)
   Genes: ACP1

999. Acid Phosphatase (FMN), Extracellular (No1) (FMNALKPleNo1)
   1.07666e-06 prot_P24666 + pmet_FMNALKPle => Pi + riboflavin  (extracellular)
   Genes: ACP1

1000. prot_P24723_exchange
   => prot_P24723  (extracellular)
   Genes: PRKCH

1001. prot_P24752_exchange
   => prot_P24752  (extracellular)
   Genes: ACAT1

1002. prot_P24903_exchange
   => prot_P24903  (extracellular)
   Genes: CYP2F1

1003. prot_P24928_exchange
   => prot_P24928  (extracellular)
   Genes: ENSG00000181222

1004. prot_P24941_exchange
   => prot_P24941  (extracellular)
   Genes: CDK2

1005. prot_P25092_exchange
   => prot_P25092  (extracellular)
   Genes: GUCY2C

1006. prot_P25205_exchange
   => prot_P25205  (extracellular)
   Genes: MCM3

1007. prot_P25325_exchange
   => prot_P25325  (extracellular)
   Genes: MPST

1008. prot_P25445_exchange
   => prot_P25445  (extracellular)
   Genes: FAS

1009. prot_P25705_exchange
   => prot_P25705  (extracellular)
   Genes: ATP5F1A

1010. prot_P25774_exchange
   => prot_P25774  (extracellular)
   Genes: CTSS

1011. (No12) (HMR_5261No12)
   pmet_HMR_5261 [lysosome] + 6.31313e-06 prot_P25774 [extracellular] => 211 ADP [lysosome] + 34 alanine [lysosome] + 16 arginine [lysosome] + 19 asparagine [lysosome] + 25 aspartate [lysosome] + 3 cysteine [lysosome] + 29 glutamate [lysosome] + 17 glutamine [lysosome] + 16 glycine [lysosome] + 9 histidine [lysosome] + 20 isoleucine [lysosome] + 59 leucine [lysosome] + 26 lysine [lysosome] + 14 methionine [lysosome] + 25 phenylalanine [lysosome] + 211 Pi [lysosome] + 16 proline [lysosome] + 30 serine [lysosome] + 29 threonine [lysosome] + 3 tryptophan [lysosome] + 9 tyrosine [lysosome] + 24 valine [lysosome]
   Genes: CTSS

1012. (No12) (HMR_5263No12)
   6.31313e-06 prot_P25774 [extracellular] + pmet_HMR_5263 [lysosome] => 209 ADP [lysosome] + 26 alanine [lysosome] + 7 arginine [lysosome] + 19 asparagine [lysosome] + 24 aspartate [lysosome] + 3 cysteine [lysosome] + 32 glutamate [lysosome] + 18 glutamine [lysosome] + 24 glycine [lysosome] + 13 histidine [lysosome] + 20 isoleucine [lysosome] + 51 leucine [lysosome] + 34 lysine [lysosome] + 10 methionine [lysosome] + 27 phenylalanine [lysosome] + 209 Pi [lysosome] + 19 proline [lysosome] + 25 serine [lysosome] + 30 threonine [lysosome] + 3 tryptophan [lysosome] + 6 tyrosine [lysosome] + 27 valine [lysosome]
   Genes: CTSS

1013. (No12) (HMR_5274No12)
   6.31313e-06 prot_P25774 [extracellular] + pmet_HMR_5274 [lysosome] => 203 ADP [lysosome] + 30 alanine [lysosome] + 9 arginine [lysosome] + 21 asparagine [lysosome] + 25 aspartate [lysosome] + 12 cysteine [lysosome] + 25 glutamate [lysosome] + 17 glutamine [lysosome] + 31 glycine [lysosome] + 13 histidine [lysosome] + 18 isoleucine [lysosome] + 31 leucine [lysosome] + 35 lysine [lysosome] + 5 methionine [lysosome] + 8 phenylalanine [lysosome] + 203 Pi [lysosome] + 21 proline [lysosome] + 18 serine [lysosome] + 22 threonine [lysosome] + 8 tryptophan [lysosome] + 21 tyrosine [lysosome] + 36 valine [lysosome]
   Genes: CTSS

1014. (No12) (HMR_5282No12)
   6.31313e-06 prot_P25774 [extracellular] + pmet_HMR_5282 [lysosome] => 158 ADP [lysosome] + 39 alanine [lysosome] + 34 arginine [lysosome] + asparagine [lysosome] + 11 aspartate [lysosome] + 2 cysteine [lysosome] + 40 glutamate [lysosome] + 32 glutamine [lysosome] + 18 glycine [lysosome] + 2 histidine [lysosome] + 2 isoleucine [lysosome] + 41 leucine [lysosome] + 13 lysine [lysosome] + 8 methionine [lysosome] + 4 phenylalanine [lysosome] + 158 Pi [lysosome] + 8 proline [lysosome] + 14 serine [lysosome] + 12 threonine [lysosome] + 8 tryptophan [lysosome] + 4 tyrosine [lysosome] + 24 valine [lysosome]
   Genes: CTSS

1015. (No12) (HMR_5284No12)
   6.31313e-06 prot_P25774 [extracellular] + pmet_HMR_5284 [lysosome] => 133 ADP [lysosome] + 23 alanine [lysosome] + 17 arginine [lysosome] + 5 asparagine [lysosome] + 16 aspartate [lysosome] + 30 glutamate [lysosome] + 19 glutamine [lysosome] + 11 glycine [lysosome] + 6 histidine [lysosome] + 41 leucine [lysosome] + 22 lysine [lysosome] + 4 methionine [lysosome] + 8 phenylalanine [lysosome] + 133 Pi [lysosome] + 10 proline [lysosome] + 16 serine [lysosome] + 12 threonine [lysosome] + 5 tryptophan [lysosome] + 7 tyrosine [lysosome] + 15 valine [lysosome]
   Genes: CTSS

1016. prot_P26045_exchange
   => prot_P26045  (extracellular)
   Genes: PTPN3

1017. prot_P26196_exchange
   => prot_P26196  (extracellular)
   Genes: DDX6

1018. prot_P26358_exchange
   => prot_P26358  (extracellular)
   Genes: DNMT1

1019. prot_P26439_exchange
   => prot_P26439  (extracellular)
   Genes: HSD3B2

1020. prot_P26440_exchange
   => prot_P26440  (extracellular)
   Genes: IVD

1021. prot_P26572_exchange
   => prot_P26572  (extracellular)
   Genes: MGAT1

1022. prot_P26639_exchange
   => prot_P26639  (extracellular)
   Genes: TARS1

1023. prot_P26640_exchange
   => prot_P26640  (extracellular)
   Genes: VARS1

1024. prot_P27037_exchange
   => prot_P27037  (extracellular)
   Genes: ACVR2A

1025. prot_P27144_exchange
   => prot_P27144  (extracellular)
   Genes: AK4

1026. prot_P27169_exchange
   => prot_P27169  (extracellular)
   Genes: PON1

1027. prot_P27338_exchange
   => prot_P27338  (extracellular)
   Genes: MAOB

1028. prot_P27361_exchange
   => prot_P27361  (extracellular)
   Genes: MAPK3

1029. prot_P27448_exchange
   => prot_P27448  (extracellular)
   Genes: MARK3

1030. prot_P27449_exchange
   => prot_P27449  (extracellular)
   Genes: ATP6V0C

1031. prot_P27469_exchange
   => prot_P27469  (extracellular)
   Genes: G0S2

1032. prot_P27544_exchange
   => prot_P27544  (extracellular)
   Genes: CERS1

1033. prot_P27707_exchange
   => prot_P27707  (extracellular)
   Genes: DCK

1034. prot_P27708_exchange
   => prot_P27708  (extracellular)
   Genes: CAD

1035. prot_P27815_exchange
   => prot_P27815  (extracellular)
   Genes: PDE4A

1036. prot_P27986_exchange
   => prot_P27986  (extracellular)
   Genes: PIK3R1

1037. prot_P27987_exchange
   => prot_P27987  (extracellular)
   Genes: ITPKB

1038. prot_P28161_exchange
   => prot_P28161  (extracellular)
   Genes: GSTM2

1039. prot_P28329_exchange
   => prot_P28329  (extracellular)
   Genes: CHAT

1040. prot_P28330_exchange
   => prot_P28330  (extracellular)
   Genes: ACADL

1041. prot_P28331_exchange
   => prot_P28331  (extracellular)
   Genes: NDUFS1

1042. prot_P28332_exchange
   => prot_P28332  (extracellular)
   Genes: ADH6

1043. prot_P28340_exchange
   => prot_P28340  (extracellular)
   Genes: POLD1

1044. prot_P28482_exchange
   => prot_P28482  (extracellular)
   Genes: MAPK1

1045. prot_P28562_exchange
   => prot_P28562  (extracellular)
   Genes: DUSP1

1046. prot_P28827_exchange
   => prot_P28827  (extracellular)
   Genes: PTPRM

1047. prot_P28838_exchange
   => prot_P28838  (extracellular)
   Genes: LAP3

1048. (No1) (HMR_4329No1)
   2.34808e-06 prot_P28838 + pmet_HMR_4329 => cysteine + glycine  (extracellular)
   Genes: LAP3

1049. prot_P28845_exchange
   => prot_P28845  (extracellular)
   Genes: HSD11B1

1050. prot_P28907_exchange
   => prot_P28907  (extracellular)
   Genes: CD38

1051. (No1) (HMR_7142No1)
   pmet_HMR_7142 + 4.79754e-06 prot_P28907 => ADP-ribose + H+ + nicotinamide  (extracellular)
   Genes: CD38

1052. (No1) (HMR_8788No1)
   0.000167968 prot_P28907 + pmet_HMR_8788 => ADP-ribose-2-phosphate + H+ + nicotinamide  (extracellular)
   Genes: CD38

1053. prot_P29074_exchange
   => prot_P29074  (extracellular)
   Genes: PTPN4

1054. prot_P29218_exchange
   => prot_P29218  (extracellular)
   Genes: IMPA1

1055. prot_P29317_exchange
   => prot_P29317  (extracellular)
   Genes: EPHA2

1056. prot_P29320_exchange
   => prot_P29320  (extracellular)
   Genes: EPHA3

1057. prot_P29322_exchange
   => prot_P29322  (extracellular)
   Genes: EPHA8

1058. prot_P29323_exchange
   => prot_P29323  (extracellular)
   Genes: EPHB2

1059. prot_P29350_exchange
   => prot_P29350  (extracellular)
   Genes: PTPN6

1060. prot_P29376_exchange
   => prot_P29376  (extracellular)
   Genes: LTK

1061. prot_P29401_exchange
   => prot_P29401  (extracellular)
   Genes: TKT

1062. prot_P29474_exchange
   => prot_P29474  (extracellular)
   Genes: NOS3

1063. prot_P29475_exchange
   => prot_P29475  (extracellular)
   Genes: NOS1

1064. prot_P29597_exchange
   => prot_P29597  (extracellular)
   Genes: TYK2

1065. prot_P29803_exchange
   => prot_P29803  (extracellular)
   Genes: PDHA2

1066. prot_P30038_exchange
   => prot_P30038  (extracellular)
   Genes: ALDH4A1

1067. prot_P30041_exchange
   => prot_P30041  (extracellular)
   Genes: PRDX6

1068. (No1) (HMR_6603No1)
   2.90259e-07 prot_P30041 + pmet_HMR_6603 => alloxan + urea  (extracellular)
   Genes: PRDX6

1069. (No3) (HMR_4120No3)
   2.90259e-07 prot_P30041 + pmet_HMR_4120 => GSSG + 2 H2O  (extracellular)
   Genes: PRDX6

1070. (No2) (HMR_1045No2)
   1.32749e-08 prot_P30041 + pmet_HMR_1045 => hepoxilin A3  (extracellular)
   Genes: PRDX6

1071. (reversible) (No1) (HMR_6603_REVNo1)
   1.32749e-08 prot_P30041 + pmet_HMR_6603_REV => H2O2 + urate  (extracellular)
   Genes: PRDX6

1072. (reversible) (No2) (HMR_1045_REVNo2)
   1.32749e-08 prot_P30041 + pmet_HMR_1045_REV => 12(S)-HPETE  (extracellular)
   Genes: PRDX6

1073. prot_P30043_exchange
   => prot_P30043  (extracellular)
   Genes: BLVRB

1074. prot_P30044_exchange
   => prot_P30044  (extracellular)
   Genes: PRDX5

1075. (No4) (HMR_4120No4)
   2.90259e-07 prot_P30044 + pmet_HMR_4120 => GSSG + 2 H2O  (extracellular)
   Genes: PRDX5

1076. prot_P30048_exchange
   => prot_P30048  (extracellular)
   Genes: PRDX3

1077. (No6) (HMR_4120No6)
   2.90259e-07 prot_P30048 + pmet_HMR_4120 => GSSG + 2 H2O  (extracellular)
   Genes: PRDX3

1078. prot_P30049_exchange
   => prot_P30049  (extracellular)
   Genes: ATP5F1D

1079. prot_P30084_exchange
   => prot_P30084  (extracellular)
   Genes: ECHS1

1080. (No8) (HMR_1066No8)
   4.90167e-08 prot_P30084 [extracellular] + pmet_HMR_1066 [cytosol] => 7,8-epoxy-(4Z,10Z)-hexadecadienoic acid [cytosol] + acetyl-CoA [cytosol] + AMP [cytosol] + H+ [cytosol] + H2O2 [cytosol] + NADH [cytosol] + PPi [cytosol]
   Genes: ECHS1

1081. (No8) (HMR_1069No8)
   4.90167e-08 prot_P30084 [extracellular] + pmet_HMR_1069 [cytosol] => 10,11-epoxy-(4Z,7Z)-hexadecadienoic acid [cytosol] + acetyl-CoA [cytosol] + AMP [cytosol] + H+ [cytosol] + H2O2 [cytosol] + NADH [cytosol] + PPi [cytosol]
   Genes: ECHS1

1082. prot_P30085_exchange
   => prot_P30085  (extracellular)
   Genes: CMPK1

1083. prot_P30153_exchange
   => prot_P30153  (extracellular)
   Genes: PPP2R1A

1084. prot_P30154_exchange
   => prot_P30154  (extracellular)
   Genes: PPP2R1B

1085. prot_P30291_exchange
   => prot_P30291  (extracellular)
   Genes: WEE1

1086. prot_P30304_exchange
   => prot_P30304  (extracellular)
   Genes: CDC25A

1087. prot_P30305_exchange
   => prot_P30305  (extracellular)
   Genes: CDC25B

1088. prot_P30307_exchange
   => prot_P30307  (extracellular)
   Genes: CDC25C

1089. prot_P30519_exchange
   => prot_P30519  (extracellular)
   Genes: HMOX2

1090. prot_P30520_exchange
   => prot_P30520  (extracellular)
   Genes: ADSS2

1091. prot_P30530_exchange
   => prot_P30530  (extracellular)
   Genes: AXL

1092. prot_P30566_exchange
   => prot_P30566  (extracellular)
   Genes: ADSL

1093. prot_P30613_exchange
   => prot_P30613  (extracellular)
   Genes: PKLR

1094. prot_P30793_exchange
   => prot_P30793  (extracellular)
   Genes: GCH1

1095. prot_P30837_exchange
   => prot_P30837  (extracellular)
   Genes: ALDH1B1

1096. prot_P30838_exchange
   => prot_P30838  (extracellular)
   Genes: ALDH3A1

1097. prot_P30876_exchange
   => prot_P30876  (extracellular)
   Genes: POLR2B

1098. prot_P31040_exchange
   => prot_P31040  (extracellular)
   Genes: SDHA

1099. prot_P31152_exchange
   => prot_P31152  (extracellular)
   Genes: MAPK4

1100. prot_P31153_exchange
   => prot_P31153  (extracellular)
   Genes: MAT2A

1101. prot_P31321_exchange
   => prot_P31321  (extracellular)
   Genes: PRKAR1B

1102. prot_P31323_exchange
   => prot_P31323  (extracellular)
   Genes: PRKAR2B

1103. prot_P31327_exchange
   => prot_P31327  (extracellular)
   Genes: CPS1

1104. prot_P31350_exchange
   => prot_P31350  (extracellular)
   Genes: RRM2

1105. prot_P31512_exchange
   => prot_P31512  (extracellular)
   Genes: FMO4

1106. prot_P31513_exchange
   => prot_P31513  (extracellular)
   Genes: FMO3

1107. prot_P31749_exchange
   => prot_P31749  (extracellular)
   Genes: AKT1

1108. prot_P31751_exchange
   => prot_P31751  (extracellular)
   Genes: AKT2

1109. prot_P31930_exchange
   => prot_P31930  (extracellular)
   Genes: UQCRC1

1110. prot_P31937_exchange
   => prot_P31937  (extracellular)
   Genes: HIBADH

1111. prot_P31939_exchange
   => prot_P31939  (extracellular)
   Genes: ATIC

1112. prot_P32004_exchange
   => prot_P32004  (extracellular)
   Genes: L1CAM

1113. prot_P32019_exchange
   => prot_P32019  (extracellular)
   Genes: INPP5B

1114. prot_P32119_exchange
   => prot_P32119  (extracellular)
   Genes: PRDX2

1115. (No8) (HMR_4120No8)
   2.90259e-07 prot_P32119 + pmet_HMR_4120 => GSSG + 2 H2O  (extracellular)
   Genes: PRDX2

1116. prot_P32189_exchange
   => prot_P32189  (extracellular)
   Genes: GK

1117. prot_P32320_exchange
   => prot_P32320  (extracellular)
   Genes: CDA

1118. prot_P32321_exchange
   => prot_P32321  (extracellular)
   Genes: DCTD

1119. prot_P32322_exchange
   => prot_P32322  (extracellular)
   Genes: PYCR1

1120. prot_P32754_exchange
   => prot_P32754  (extracellular)
   Genes: HPD

1121. prot_P32929_exchange
   => prot_P32929  (extracellular)
   Genes: CTH

1122. prot_P33121_exchange
   => prot_P33121  (extracellular)
   Genes: ACSL1

1123. prot_P33260_exchange
   => prot_P33260  (extracellular)
   Genes: CYP2C18

1124. prot_P33316_exchange
   => prot_P33316  (extracellular)
   Genes: DUT

1125. prot_P33402_exchange
   => prot_P33402  (extracellular)
   Genes: GUCY1A2

1126. prot_P33527_exchange
   => prot_P33527  (extracellular)
   Genes: ABCC1

1127. prot_P33897_exchange
   => prot_P33897  (extracellular)
   Genes: ABCD1

1128. prot_P33908_exchange
   => prot_P33908  (extracellular)
   Genes: MAN1A1

1129. prot_P33981_exchange
   => prot_P33981  (extracellular)
   Genes: TTK

1130. prot_P33991_exchange
   => prot_P33991  (extracellular)
   Genes: MCM4

1131. prot_P33992_exchange
   => prot_P33992  (extracellular)
   Genes: MCM5

1132. prot_P33993_exchange
   => prot_P33993  (extracellular)
   Genes: MCM7

1133. prot_P34059_exchange
   => prot_P34059  (extracellular)
   Genes: GALNS

1134. prot_P34896_exchange
   => prot_P34896  (extracellular)
   Genes: SHMT1

1135. prot_P34897_exchange
   => prot_P34897  (extracellular)
   Genes: SHMT2

1136. prot_P34913_exchange
   => prot_P34913  (extracellular)
   Genes: EPHX2

1137. prot_P34925_exchange
   => prot_P34925  (extracellular)
   Genes: RYK

1138. prot_P34949_exchange
   => prot_P34949  (extracellular)
   Genes: MPI

1139. prot_P35219_exchange
   => prot_P35219  (extracellular)
   Genes: CA8

1140. (No11) (HMR_5407No11)
   pmet_HMR_5407 + 6.61376e-11 prot_P35219 => carbonate  (extracellular)
   Genes: CA8

1141. (reversible) (No11) (HMR_5407_REVNo11)
   6.61376e-11 prot_P35219 + pmet_HMR_5407_REV => CO2 + H2O  (extracellular)
   Genes: CA8

1142. prot_P35228_exchange
   => prot_P35228  (extracellular)
   Genes: NOS2

1143. prot_P35236_exchange
   => prot_P35236  (extracellular)
   Genes: PTPN7

1144. prot_P35269_exchange
   => prot_P35269  (extracellular)
   Genes: GTF2F1

1145. prot_P35270_exchange
   => prot_P35270  (extracellular)
   Genes: SPR

1146. prot_P35354_exchange
   => prot_P35354  (extracellular)
   Genes: PTGS2

1147. prot_P35475_exchange
   => prot_P35475  (extracellular)
   Genes: IDUA

1148. prot_P35503_exchange
   => prot_P35503  (extracellular)
   Genes: UGT1A3

1149. prot_P35520_exchange
   => prot_P35520  (extracellular)
   Genes: CBS

1150. prot_P35557_exchange
   => prot_P35557  (extracellular)
   Genes: GCK

1151. prot_P35558_exchange
   => prot_P35558  (extracellular)
   Genes: PCK1

1152. prot_P35573_exchange
   => prot_P35573  (extracellular)
   Genes: AGL

1153. prot_P35590_exchange
   => prot_P35590  (extracellular)
   Genes: TIE1

1154. prot_P35610_exchange
   => prot_P35610  (extracellular)
   Genes: SOAT1

1155. prot_P35658_exchange
   => prot_P35658  (extracellular)
   Genes: NUP214

1156. prot_P35790_exchange
   => prot_P35790  (extracellular)
   Genes: CHKA